A KEGG organism pathway
Organism: Flavobacterium sediminilitoris (Prokaryotes > Bacteria > Bacteroidota > Flavobacterium)
Derived from the reference map by orthology, which does not show that the pathway is active here.

Reaction sequence 1:
Step 1: Acetyl-[acyl-carrier protein] + Malonyl-[acyl-carrier protein] => Acetoacetyl-[acp]. Acetyl-[acyl-carrier protein] + Malonyl-[acyl-carrier protein] <=> Acetoacetyl-[acp] + CO2 + Acyl-carrier protein (R04355, EC 2.3.1.179). Catalysed by 3-oxoacyl-[acyl-carrier-protein] synthase II: fabF (LXD69_06115).
Step 2: Acetoacetyl-[acp] => (3R)-3-Hydroxybutanoyl-[acyl-carrier protein]. (3R)-3-Hydroxybutanoyl-[acyl-carrier protein] + NADP+ <=> Acetoacetyl-[acp] + NADPH + H+ (R04533, EC 1.1.1.100). Catalysed by 3-oxoacyl-[acyl-carrier protein] reductase: fabG (LXD69_14570).
Step 3: (3R)-3-Hydroxybutanoyl-[acyl-carrier protein] => But-2-enoyl-[acyl-carrier protein]. (3R)-3-Hydroxybutanoyl-[acyl-carrier protein] <=> But-2-enoyl-[acyl-carrier protein] + H2O (R04428, EC 4.2.1.59). Catalysed by UDP-3-O-[3-hydroxymyristoyl] N-acetylglucosamine deacetylase / 3-hydroxyacyl-[acyl-carrier-protein] dehydratase: LXD69_14600.
Step 4: But-2-enoyl-[acyl-carrier protein] => Butyryl-[acp]. Butyryl-[acp] + NAD+ <=> But-2-enoyl-[acyl-carrier protein] + NADH + H+ (R04429, EC 1.3.1.9). Catalysed by enoyl-[acyl-carrier protein] reductase I: LXD69_11135; enoyl-[acyl-carrier protein] reductase / trans-2-enoyl-CoA reductase (NAD+): LXD69_11130; enoyl-[acyl-carrier protein] reductase II: LXD69_12205. Alternatively: Butyryl-[acp] + NADP+ <=> But-2-enoyl-[acyl-carrier protein] + NADPH + H+ (R04430, EC 1.3.1.10). Catalysed by enoyl-[acyl-carrier protein] reductase I: LXD69_11135.
Step 5: Butyryl-[acp] + Malonyl-[acyl-carrier protein] => 3-Oxohexanoyl-[acp]. Butyryl-[acp] + Malonyl-[acyl-carrier protein] <=> 3-Oxohexanoyl-[acp] + CO2 + Acyl-carrier protein (R04952, EC 2.3.1.179). Catalysed by 3-oxoacyl-[acyl-carrier-protein] synthase II: fabF.
Step 6: 3-Oxohexanoyl-[acp] => (3R)-3-Hydroxyhexanoyl-[acyl-carrier protein]. (3R)-3-Hydroxyhexanoyl-[acyl-carrier protein] + NADP+ <=> 3-Oxohexanoyl-[acp] + NADPH + H+ (R04953, EC 1.1.1.100). Catalysed by 3-oxoacyl-[acyl-carrier protein] reductase: fabG.
Step 7: (3R)-3-Hydroxyhexanoyl-[acyl-carrier protein] => trans-Hex-2-enoyl-[acp]. (3R)-3-Hydroxyhexanoyl-[acyl-carrier protein] <=> trans-Hex-2-enoyl-[acp] + H2O (R04954, EC 4.2.1.59). Catalysed by UDP-3-O-[3-hydroxymyristoyl] N-acetylglucosamine deacetylase / 3-hydroxyacyl-[acyl-carrier-protein] dehydratase: LXD69_14600.
Step 8: trans-Hex-2-enoyl-[acp] => Hexanoyl-[acp]. Hexanoyl-[acp] + NAD+ <=> trans-Hex-2-enoyl-[acp] + NADH + H+ (R04955, EC 1.3.1.9). Catalysed by enoyl-[acyl-carrier protein] reductase I: LXD69_11135; enoyl-[acyl-carrier protein] reductase / trans-2-enoyl-CoA reductase (NAD+): LXD69_11130; enoyl-[acyl-carrier protein] reductase II: LXD69_12205. Alternatively: Hexanoyl-[acp] + NADP+ <=> trans-Hex-2-enoyl-[acp] + NADPH + H+ (R04956, EC 1.3.1.10). Catalysed by enoyl-[acyl-carrier protein] reductase I: LXD69_11135.
Step 9: Hexanoyl-[acp] + Malonyl-[acyl-carrier protein] => 3-Oxooctanoyl-[acp]. Hexanoyl-[acp] + Malonyl-[acyl-carrier protein] <=> 3-Oxooctanoyl-[acp] + CO2 + Acyl-carrier protein (R04957, EC 2.3.1.179). Catalysed by 3-oxoacyl-[acyl-carrier-protein] synthase II: fabF.
Step 10: 3-Oxooctanoyl-[acp] => (3R)-3-Hydroxyoctanoyl-[acyl-carrier protein]. (3R)-3-Hydroxyoctanoyl-[acyl-carrier protein] + NADP+ <=> 3-Oxooctanoyl-[acp] + NADPH + H+ (R04536, EC 1.1.1.100). Catalysed by 3-oxoacyl-[acyl-carrier protein] reductase: fabG.
Step 11: (3R)-3-Hydroxyoctanoyl-[acyl-carrier protein] => trans-Oct-2-enoyl-[acp]. (3R)-3-Hydroxyoctanoyl-[acyl-carrier protein] <=> trans-Oct-2-enoyl-[acp] + H2O (R04537, EC 4.2.1.59). Catalysed by UDP-3-O-[3-hydroxymyristoyl] N-acetylglucosamine deacetylase / 3-hydroxyacyl-[acyl-carrier-protein] dehydratase: LXD69_14600.
Step 12: trans-Oct-2-enoyl-[acp] => Octanoyl-[acp]. Octanoyl-[acp] + NAD+ <=> trans-Oct-2-enoyl-[acp] + NADH + H+ (R04958, EC 1.3.1.9). Catalysed by enoyl-[acyl-carrier protein] reductase I: LXD69_11135; enoyl-[acyl-carrier protein] reductase / trans-2-enoyl-CoA reductase (NAD+): LXD69_11130; enoyl-[acyl-carrier protein] reductase II: LXD69_12205. Alternatively: Octanoyl-[acp] + NADP+ <=> trans-Oct-2-enoyl-[acp] + NADPH + H+ (R04959, EC 1.3.1.10). Catalysed by enoyl-[acyl-carrier protein] reductase I: LXD69_11135.
Step 13: Octanoyl-[acp] + Malonyl-[acyl-carrier protein] => 3-Oxodecanoyl-[acp]. Octanoyl-[acp] + Malonyl-[acyl-carrier protein] <=> 3-Oxodecanoyl-[acp] + CO2 + Acyl-carrier protein (R04960, EC 2.3.1.179). Catalysed by 3-oxoacyl-[acyl-carrier-protein] synthase II: fabF.
Step 14: 3-Oxodecanoyl-[acp] => (3R)-3-Hydroxydecanoyl-[acyl-carrier protein]. (3R)-3-Hydroxydecanoyl-[acyl-carrier protein] + NADP+ <=> 3-Oxodecanoyl-[acp] + NADPH (R04534, EC 1.1.1.100). Catalysed by 3-oxoacyl-[acyl-carrier protein] reductase: fabG.
Step 15: (3R)-3-Hydroxydecanoyl-[acyl-carrier protein] => trans-Dec-2-enoyl-[acp]. (3R)-3-Hydroxydecanoyl-[acyl-carrier protein] <=> trans-Dec-2-enoyl-[acp] + H2O (R04535, EC 4.2.1.59). Catalysed by UDP-3-O-[3-hydroxymyristoyl] N-acetylglucosamine deacetylase / 3-hydroxyacyl-[acyl-carrier-protein] dehydratase: LXD69_14600.
Step 16: trans-Dec-2-enoyl-[acp] => Decanoyl-[acp]. Decanoyl-[acp] + NAD+ <=> trans-Dec-2-enoyl-[acp] + NADH + H+ (R04961, EC 1.3.1.9). Catalysed by enoyl-[acyl-carrier protein] reductase I: LXD69_11135; enoyl-[acyl-carrier protein] reductase / trans-2-enoyl-CoA reductase (NAD+): LXD69_11130; enoyl-[acyl-carrier protein] reductase II: LXD69_12205. Alternatively: Decanoyl-[acp] + NADP+ <=> trans-Dec-2-enoyl-[acp] + NADPH + H+ (R04962, EC 1.3.1.10). Catalysed by enoyl-[acyl-carrier protein] reductase I: LXD69_11135.
Step 17: Decanoyl-[acp] + Malonyl-[acyl-carrier protein] => 3-Oxododecanoyl-[acp]. Decanoyl-[acp] + Malonyl-[acyl-carrier protein] <=> 3-Oxododecanoyl-[acp] + CO2 + Acyl-carrier protein (R04963, EC 2.3.1.179). Catalysed by 3-oxoacyl-[acyl-carrier-protein] synthase II: fabF.
Step 18: 3-Oxododecanoyl-[acp] => (3R)-3-Hydroxydodecanoyl-[acyl-carrier protein]. (3R)-3-Hydroxydodecanoyl-[acyl-carrier protein] + NADP+ <=> 3-Oxododecanoyl-[acp] + NADPH + H+ (R04964, EC 1.1.1.100). Catalysed by 3-oxoacyl-[acyl-carrier protein] reductase: fabG.
Step 19: (3R)-3-Hydroxydodecanoyl-[acyl-carrier protein] => trans-Dodec-2-enoyl-[acp]. (3R)-3-Hydroxydodecanoyl-[acyl-carrier protein] <=> trans-Dodec-2-enoyl-[acp] + H2O (R04965, EC 4.2.1.59). Catalysed by UDP-3-O-[3-hydroxymyristoyl] N-acetylglucosamine deacetylase / 3-hydroxyacyl-[acyl-carrier-protein] dehydratase: LXD69_14600.
Step 20: trans-Dodec-2-enoyl-[acp] => Dodecanoyl-[acyl-carrier protein]. Dodecanoyl-[acyl-carrier protein] + NAD+ <=> trans-Dodec-2-enoyl-[acp] + NADH + H+ (R04724, EC 1.3.1.9). Catalysed by enoyl-[acyl-carrier protein] reductase I: LXD69_11135; enoyl-[acyl-carrier protein] reductase / trans-2-enoyl-CoA reductase (NAD+): LXD69_11130; enoyl-[acyl-carrier protein] reductase II: LXD69_12205. Alternatively: Dodecanoyl-[acyl-carrier protein] + NADP+ <=> trans-Dodec-2-enoyl-[acp] + NADPH + H+ (R04725, EC 1.3.1.10). Catalysed by enoyl-[acyl-carrier protein] reductase I: LXD69_11135.
Step 21: Dodecanoyl-[acyl-carrier protein] + Malonyl-[acyl-carrier protein] => 3-Oxotetradecanoyl-[acp]. Dodecanoyl-[acyl-carrier protein] + Malonyl-[acyl-carrier protein] <=> 3-Oxotetradecanoyl-[acp] + CO2 + Acyl-carrier protein (R04726, EC 2.3.1.179). Catalysed by 3-oxoacyl-[acyl-carrier-protein] synthase II: fabF.
Step 22: 3-Oxotetradecanoyl-[acp] => (3R)-3-Hydroxytetradecanoyl-[acyl-carrier protein]. (3R)-3-Hydroxytetradecanoyl-[acyl-carrier protein] + NADP+ <=> 3-Oxotetradecanoyl-[acp] + NADPH + H+ (R04566, EC 1.1.1.100). Catalysed by 3-oxoacyl-[acyl-carrier protein] reductase: fabG.
Step 23: (3R)-3-Hydroxytetradecanoyl-[acyl-carrier protein] => trans-Tetradec-2-enoyl-[acp]. (3R)-3-Hydroxytetradecanoyl-[acyl-carrier protein] <=> trans-Tetradec-2-enoyl-[acp] + H2O (R04568, EC 4.2.1.59). Catalysed by UDP-3-O-[3-hydroxymyristoyl] N-acetylglucosamine deacetylase / 3-hydroxyacyl-[acyl-carrier-protein] dehydratase: LXD69_14600.
Step 24: trans-Tetradec-2-enoyl-[acp] => Tetradecanoyl-[acp]. Tetradecanoyl-[acp] + NAD+ <=> trans-Tetradec-2-enoyl-[acp] + NADH + H+ (R04966, EC 1.3.1.9). Catalysed by enoyl-[acyl-carrier protein] reductase I: LXD69_11135; enoyl-[acyl-carrier protein] reductase / trans-2-enoyl-CoA reductase (NAD+): LXD69_11130; enoyl-[acyl-carrier protein] reductase II: LXD69_12205. Alternatively: Tetradecanoyl-[acp] + NADP+ <=> trans-Tetradec-2-enoyl-[acp] + NADPH + H+ (R04967, EC 1.3.1.10). Catalysed by enoyl-[acyl-carrier protein] reductase I: LXD69_11135.
Step 25: Tetradecanoyl-[acp] + Malonyl-[acyl-carrier protein] => 3-Oxohexadecanoyl-[acp]. Tetradecanoyl-[acp] + Malonyl-[acyl-carrier protein] <=> 3-Oxohexadecanoyl-[acp] + CO2 + Acyl-carrier protein (R04968, EC 2.3.1.179). Catalysed by 3-oxoacyl-[acyl-carrier-protein] synthase II: fabF.
Step 26: 3-Oxohexadecanoyl-[acp] => (3R)-3-Hydroxypalmitoyl-[acyl-carrier protein]. (3R)-3-Hydroxypalmitoyl-[acyl-carrier protein] + NADP+ <=> 3-Oxohexadecanoyl-[acp] + NADPH + H+ (R04543, EC 1.1.1.100). Catalysed by 3-oxoacyl-[acyl-carrier protein] reductase: fabG.
Step 27: (3R)-3-Hydroxypalmitoyl-[acyl-carrier protein] => trans-Hexadec-2-enoyl-[acp]. (3R)-3-Hydroxypalmitoyl-[acyl-carrier protein] <=> trans-Hexadec-2-enoyl-[acp] + H2O (R04544, EC 4.2.1.59). Catalysed by UDP-3-O-[3-hydroxymyristoyl] N-acetylglucosamine deacetylase / 3-hydroxyacyl-[acyl-carrier-protein] dehydratase: LXD69_14600.
Step 28: trans-Hexadec-2-enoyl-[acp] => Hexadecanoyl-[acp]. Hexadecanoyl-[acp] + NAD+ <=> trans-Hexadec-2-enoyl-[acp] + NADH + H+ (R04969, EC 1.3.1.9). Catalysed by enoyl-[acyl-carrier protein] reductase I: LXD69_11135; enoyl-[acyl-carrier protein] reductase / trans-2-enoyl-CoA reductase (NAD+): LXD69_11130; enoyl-[acyl-carrier protein] reductase II: LXD69_12205. Alternatively: Hexadecanoyl-[acp] + NADP+ <=> trans-Hexadec-2-enoyl-[acp] + NADPH + H+ (R04970, EC 1.3.1.10). Catalysed by enoyl-[acyl-carrier protein] reductase I: LXD69_11135.

Reaction sequence 2 (genes listed for only part of it):
Step 1: Acetyl-CoA => Malonyl-CoA. ATP + Acetyl-CoA + HCO3- <=> ADP + Orthophosphate + Malonyl-CoA (R00742, EC 6.4.1.2). Catalysed by acetyl-CoA carboxylase, biotin carboxylase subunit: accC (LXD69_04080); acetyl-CoA carboxylase carboxyl transferase subunit alpha: LXD69_10935; acetyl-CoA carboxylase carboxyl transferase subunit beta: accD (LXD69_08010); acetyl-CoA carboxylase biotin carboxyl carrier protein: accB (LXD69_04085).
Step 2: Malonyl-CoA => Malonyl-[acyl-carrier protein]. Malonyl-CoA + Acyl-carrier protein <=> CoA + Malonyl-[acyl-carrier protein] (R01626, EC 2.3.1.39). Catalysed by [acyl-carrier-protein] S-malonyltransferase: fabD (LXD69_02605).
Step 3: From the substrate of step 1: Acetyl-CoA => Acetyl-[acyl-carrier protein]. Reaction R01624. No gene is listed for this step.
Step 4: Acetyl-[acyl-carrier protein] + Malonyl-[acyl-carrier protein] => Acetoacetyl-[acp]. Reaction R04355 (fabF), as in step 1 of reaction sequence 1.
Alternative to steps 3-4: Acetyl-CoA + Malonyl-[acyl-carrier protein] => Acetoacetyl-[acp]. Acetyl-CoA + Malonyl-[acyl-carrier protein] <=> Acetoacetyl-[acp] + CoA + CO2 (R10707, EC 2.3.1.180). Catalysed by 3-oxoacyl-[acyl-carrier-protein] synthase III: LXD69_00250, LXD69_01520, LXD69_04090.

Further reactions:
(S)-3-Hydroxyhexadecanoyl-CoA <=> 3-Oxopalmitoyl-CoA. (S)-3-Hydroxyhexadecanoyl-CoA + NAD+ <=> 3-Oxopalmitoyl-CoA + NADH + H+ (R04737, EC 1.1.1.35). Catalysed by 3-hydroxyacyl-CoA dehydrogenase: LXD69_12910.
3-Oxopalmitoyl-CoA <=> Tetradecanoyl-CoA + Acetyl-CoA. Tetradecanoyl-CoA + Acetyl-CoA <=> CoA + 3-Oxopalmitoyl-CoA (R03991, EC 2.3.1.16). Catalysed by acetyl-CoA acyltransferase: LXD69_12905.
(S)-3-Hydroxytetradecanoyl-CoA <=> 3-Oxotetradecanoyl-CoA. (S)-3-Hydroxytetradecanoyl-CoA + NAD+ <=> 3-Oxotetradecanoyl-CoA + NADH (R04739, EC 1.1.1.35). Catalysed by 3-hydroxyacyl-CoA dehydrogenase: LXD69_12910.
3-Oxotetradecanoyl-CoA <=> Lauroyl-CoA + Acetyl-CoA. Lauroyl-CoA + Acetyl-CoA <=> CoA + 3-Oxotetradecanoyl-CoA (R03858, EC 2.3.1.16). Catalysed by acetyl-CoA acyltransferase: LXD69_12905.
(S)-3-Hydroxydodecanoyl-CoA <=> 3-Oxododecanoyl-CoA. (S)-3-Hydroxydodecanoyl-CoA + NAD+ <=> 3-Oxododecanoyl-CoA + NADH + H+ (R04741, EC 1.1.1.35). Catalysed by 3-hydroxyacyl-CoA dehydrogenase: LXD69_12910.
3-Oxododecanoyl-CoA <=> Decanoyl-CoA + Acetyl-CoA. Decanoyl-CoA + Acetyl-CoA <=> CoA + 3-Oxododecanoyl-CoA (R04742, EC 2.3.1.16). Catalysed by acetyl-CoA acyltransferase: LXD69_12905.
(S)-Hydroxydecanoyl-CoA <=> 3-Oxodecanoyl-CoA. (S)-Hydroxydecanoyl-CoA + NAD+ <=> 3-Oxodecanoyl-CoA + NADH + H+ (R04743, EC 1.1.1.35). Catalysed by 3-hydroxyacyl-CoA dehydrogenase: LXD69_12910.
3-Oxodecanoyl-CoA <=> Octanoyl-CoA + Acetyl-CoA. Octanoyl-CoA + Acetyl-CoA <=> CoA + 3-Oxodecanoyl-CoA (R03778, EC 2.3.1.16). Catalysed by acetyl-CoA acyltransferase: LXD69_12905.
(S)-3-Hydroxyoctanoyl-CoA <=> 3-Oxooctanoyl-CoA. (S)-3-Hydroxyoctanoyl-CoA + NAD+ <=> 3-Oxooctanoyl-CoA + NADH + H+ (R04745, EC 1.1.1.35). Catalysed by 3-hydroxyacyl-CoA dehydrogenase: LXD69_12910.
3-Oxooctanoyl-CoA <=> Hexanoyl-CoA + Acetyl-CoA. Hexanoyl-CoA + Acetyl-CoA <=> CoA + 3-Oxooctanoyl-CoA (R04747, EC 2.3.1.16). Catalysed by acetyl-CoA acyltransferase: LXD69_12905.
(S)-Hydroxyhexanoyl-CoA <=> 3-Oxohexanoyl-CoA. (S)-Hydroxyhexanoyl-CoA + NAD+ <=> 3-Oxohexanoyl-CoA + NADH + H+ (R04748, EC 1.1.1.35). Catalysed by 3-hydroxyacyl-CoA dehydrogenase: LXD69_12910.
3-Oxohexanoyl-CoA <=> Butanoyl-CoA + Acetyl-CoA. Acetyl-CoA + Butanoyl-CoA <=> CoA + 3-Oxohexanoyl-CoA (R01177, EC 2.3.1.16, 2.3.1.9). Catalysed by acetyl-CoA C-acetyltransferase: LXD69_15345; acetyl-CoA acyltransferase: LXD69_12905.
(S)-3-Hydroxybutanoyl-CoA <=> Acetoacetyl-CoA. (S)-3-Hydroxybutanoyl-CoA + NAD+ <=> Acetoacetyl-CoA + NADH + H+ (R01975, EC 1.1.1.35). Catalysed by 3-hydroxyacyl-CoA dehydrogenase: LXD69_12910.
Acetoacetyl-CoA <=> Acetyl-CoA. 2 Acetyl-CoA <=> CoA + Acetoacetyl-CoA (R00238, EC 2.3.1.16, 2.3.1.9). Catalysed by acetyl-CoA C-acetyltransferase: LXD69_15345; acetyl-CoA acyltransferase: LXD69_12905.
Hexadecanoic acid => Palmitoyl-CoA. ATP + Hexadecanoic acid + CoA <=> AMP + Palmitoyl-CoA + Diphosphate (R01280, EC 6.2.1.3). Catalysed by long-chain-fatty-acid---CoA ligase: LXD69_12920.
Hexadecanoyl-[acp] => 3-Oxostearoyl-[acp]. Hexadecanoyl-[acp] + Malonyl-[acyl-carrier protein] <=> 3-Oxostearoyl-[acp] + Acyl-carrier protein + CO2 (R07762, EC 2.3.1.179). Catalysed by 3-oxoacyl-[acyl-carrier-protein] synthase II: fabF.
3-Oxostearoyl-[acp] => (3R)-3-Hydroxyoctadecanoyl-[acyl-carrier protein]. 3-Oxostearoyl-[acp] + NADPH + H+ <=> (3R)-3-Hydroxyoctadecanoyl-[acyl-carrier protein] + NADP+ (R07763, EC 1.1.1.100). Catalysed by 3-oxoacyl-[acyl-carrier protein] reductase: fabG.
(2E)-Octadecenoyl-[acp] => Octadecanoyl-[acyl-carrier protein]. (2E)-Octadecenoyl-[acp] + NADH + H+ <=> Octadecanoyl-[acyl-carrier protein] + NAD+ (R07765, EC 1.3.1.9). Catalysed by enoyl-[acyl-carrier protein] reductase I: LXD69_11135; enoyl-[acyl-carrier protein] reductase II: LXD69_12205.
Links Octadecanoyl-[acyl-carrier protein] and Oleoyl-[acyl-carrier protein]. Octadecanoyl-[acyl-carrier protein] + 2 Reduced ferredoxin + Oxygen + 2 H+ <=> Oleoyl-[acyl-carrier protein] + 2 Oxidized ferredoxin + 2 H2O (R03370, EC 1.14.19.2). Catalysed by acyl-[acyl-carrier protein] desaturase: LXD69_05550.

Name of this pathway: Fatty acid metabolism - Flavobacterium sediminilitoris
KEGG pathway fsd01212
Class: Pathway map

Modules complete in this genome:
beta-Oxidation, acyl-CoA synthesis (M00086)
Fatty acid biosynthesis, initiation (M00082)
Fatty acid biosynthesis, elongation (M00083)
